AGORA2 Streptococcus sanguinis SK150: Reactions with no subsystem
Organism: Streptococcus sanguinis SK150
12 reactions and 12 genes.

- ADP [cytosol] + 4 H+ [extracellular space] + phosphate [cytosol] => ATP [cytosol] + H2O [cytosol] + 3 H+ [cytosol]. ATP synthase (four protons for one ATP) (EC 3.6.3.14), encoded by HMPREF9383_RS02975 and HMPREF9383_RS02995 and HMPREF9383_RS02980 and unknown genes and HMPREF9383_RS02990 and unknown gene and HMPREF9383_RS02985. MetaNetX MNXR81785.
- 2 H+ [cytosol] + 0.5 O2 [cytosol] + Ubiquinol-8 [cytosol] => H2O [cytosol] + 2 H+ [extracellular space] + Ubiquinone-8 [cytosol]. cytochrome oxidase bd (ubiquinol-8: 2 protons) (EC 1.10.3.14), encoded by HMPREF9383_RS03685 and unknown genes and HMPREF9383_RS03690 and unknown genes. MetaNetX MNXR55178.
- 2 Fe2+ + H+ + NAD+ <=> 2 Fe3+ + NADH in the cytosol. Fe2 NAD oxidoreductase, encoded by HMPREF9383_RS02305. MetaNetX MNXR7459.
- 0.0079397 10-Formyltetrahydrofolate + 0.0079397 2-Demethylmenaquinone 8 + 0.0079397 5-Methyltetrahydrofolate + 0.0079397 acyl carrier protein + 0.0018061 Peptidoglycan polymer (n subunits) + 0.0079397 Adenosylcobalamin + 0.0018061 Anteisoheptadecanoyllipoteichoic acid (n=24), linked, unsubstituted + 0.0018061 Anteisoheptadecanoyllipoteichoic acid (n=24), linked, N-acetyl-D-glucosamine + 0.0018061 Anteisoheptadecanoyllipoteichoic acid (n=24), linked, D-alanine substituted + 0.0018061 Anteisoheptadecanoyllipoteichoic acid (n=24), linked, glucose substituted + 0.26756 L-alanine + 0.0079397 S-Adenosyl-L-methionine + 0.1934 L-arginine + 0.14833 L-asparagine + 0.14833 L-aspartate + 41.2914 ATP + 0.0079397 calcium(2+) + 0.0079397 Chloride + 0.0085871 cardiolipin (tetraoctadecanoyl, n-C18:0) + 0.0085871 cardiolipin (14-methyl-hexadecanoyl, anteiso-C17) + 0.0085871 cardiolipin (15-methyl-hexadecanoyl, iso-C17) + 0.0079397 CoA + 0.0079397 Co2+ + 0.026124 CTP + 0.0079397 Cu2+ + 0.056954 L-cysteine + 0.015185 dATP + 0.011691 dCTP + 0.011691 dGTP + DNA replication + 0.015185 dTTP + 0.0079397 FAD + 0.0079397 Fe2+ + 0.0079397 Fe3+ + 0.261 L-glutamine + 0.261 L-glutamate + 0.40933 Glycine + 0.0018061 glycerol teichoic acid (n=45), linked, unsubstituted + 0.0018061 glycerol teichoic acid (n=45), linked, D-ala substituted + 0.0018061 glycerol teichoic acid (n=45), linked, glucose substituted + 0.0079397 Reduced glutathione + 0.042403 GTP + 41.257 H+ + 0.081948 L-histidine + 0.0018061 Isoheptadecanoyllipoteichoic acid (n=24), linked, unsubstituted + 0.0018061 Isoheptadecanoyllipoteichoic acid (n=24), linked, N-acetyl-D-glucosamine + 0.0018061 Isoheptadecanoyllipoteichoic acid (n=24), linked, D-alanine substituted + 0.0018061 Isoheptadecanoyllipoteichoic acid (n=24), linked, glucose substituted + 0.27043 L-isoleucine + 0.0079397 potassium + 0.34746 L-leucine + 0.3237 L-lysine + 0.1135 L-methionine + 0.0079397 magnesium + 0.0079397 Mn2+ + 0.0079397 Menaquinone 8 + 0.0079397 NAD+ + 0.0079397 NADP+ + 0.0085871 phosphatidylethanolamine (dioctadecanoyl, n-C18:0) + 0.0085871 Phosphatidylethanolamine (14-methyl-hexadecanoyl, anteiso-C17) + 0.0085871 Phosphatidylethanolamine (15-methyl-hexadecanoyl, iso-C17) + 0.0085871 Phosphatidylglycerol (dioctadecanoyl, n-C18:0) + 0.0085871 Phosphatidylglycerol (14-methyl-hexadecanoyl, anteiso-C17) + 0.0085871 Phosphatidylglycerol (15-methyl-hexadecanoyl, iso-C17) + 0.17619 L-phenylalanine + 0.0079397 Protoheme + 0.16103 L-proline + Protein biosynthesis + 0.0079397 Putrescine + 0.0079397 Pyridoxal 5-phosphate + 0.0079397 Ubiquinone-8 + 0.0079397 Riboflavin + RNA transcription + 0.21675 L-serine + 0.0079397 Siroheme + 0.0079397 sulfate + 0.0079397 Spermidine + 0.0018061 Stearoyllipoteichoic acid (n=24), linked, unsubstituted + 0.0018061 Stearoyllipoteichoic acid (n=24), linked, N-acetyl-D-glucosamine + 0.0018061 Stearoyllipoteichoic acid (n=24), linked, D-alanine substituted + 0.0018061 Stearoyllipoteichoic acid (n=24), linked, glucose substituted + 0.0018061 minor teichoic acid (acetylgalactosamine glucose phosphate, n=30) + 0.0079397 5,6,7,8-Tetrahydrofolate + 0.0079397 Thiamine diphosphate + 0.18684 L-threonine + 0.054496 L-tryptophan + 0.11104 L-tyrosine + 0.0018061 Undecaprenyl diphosphate + 0.028225 UTP + 0.30772 L-valine + 0.0079397 Zinc => 0.0072242 Peptidoglycan polymer (n-1 subunits) + 41.257 ADP + 0.0079397 apoprotein + Produced biomass + 0.0079397 Cobinamide + 0.0079397 5,6-Dimethylbenzimidazole + 45.354 H2O + 41.2491 phosphate + 0.1849 Diphosphate in the cytosol. bio1, no gene assigned.
- H+ + NADH + Riboflavin => NAD+ + Reduced riboflavin in the cytosol. flavin reductase (NAD) (EC 1.5.1.36, 1.5.1.41), encoded by HMPREF9383_RS02435. MetaNetX MNXR82867.
- Reduced ferredoxin + NADP+ <=> Oxidized ferredoxin + H+ + NADPH in the cytosol. ferredoxin oxidoreductase (EC 1.18.1.2), encoded by WP_002910147.1. MetaNetX MNXR2293.
- H+ + Menaquinone 8 + NADH => Menaquinol 8 + NAD+ in the cytosol. NADH dehydrogenase (menaquinone-8 & 0 protons) (EC 1.6.5.3), encoded by WP_002910331.1. MetaNetX MNXR83428.
- H+ + NADH + Ubiquinone-8 => NAD+ + Ubiquinol-8 in the cytosol. NADH dehydrogenase (ubiquinone-8 ) (EC 1.6.5.3), encoded by WP_002910331.1. MetaNetX MNXR83430.
- 4.5 H+ [cytosol] + NADH [cytosol] + Ubiquinone-8 [cytosol] => 3.5 H+ [extracellular space] + NAD+ [cytosol] + Ubiquinol-8 [cytosol]. NADH dehydrogenase (ubiquinone-8 & 3.5 protons) (EC 1.6.5.3), encoded by WP_002909780.1. MetaNetX MNXR83431.
- 3 H+ [cytosol] + Menaquinone 8 [cytosol] + NADH [cytosol] => 2 H+ [extracellular space] + Menaquinol 8 [cytosol] + NAD+ [cytosol]. NADH dehydrogenase (menaquinone-8 & 2 protons) (EC 1.6.5.3), encoded by WP_002909780.1. MetaNetX MNXR69516.
- 2-Demethylmenaquinone 8 [cytosol] + 3.8 H+ [cytosol] + NADH [cytosol] => 2-Demethylmenaquinol 8 [cytosol] + 2.8 H+ [extracellular space] + NAD+ [cytosol]. NADH dehydrogenase (demethylmenaquinone-8 & 2.8 protons) (EC 1.6.5.3), encoded by WP_002909780.1. MetaNetX MNXR69517.
- 2-Demethylmenaquinone 8 + H+ + NADH => 2-Demethylmenaquinol 8 + NAD+ in the cytosol. NADH dehydrogenase (demethylmenaquinone-8 & 0 protons) (EC 1.6.5.3), encoded by WP_002910331.1. MetaNetX MNXR26765.